One subsystem of AGORA 1.03 Ruminococcus torques L2-14, a genome-scale metabolic model of Ruminococcus torques L2-14: 19 reactions and 17 genes.

1. 1,4-beta-D-Glucan glucohydrolase, EC 3.2.1.21, 3.2.1.74
   cellobiose + Water => 2 D-glucose  (cytosol)
   Genes: 657313.3.peg.2337 or 657313.3.peg.2383 or 657313.3.peg.2397 or 657313.3.peg.2847

2. beta-glucosidase (methyl-alpha-D-glucoside)
   Water + alpha-Methyl-D-glucoside <=> D-glucose + methanol  (cytosol)
   Genes: 657313.3.peg.2337 or 657313.3.peg.2383 or 657313.3.peg.2397 or 657313.3.peg.2847

3. beta-glucosidase
   Water + beta-Methylglucoside <=> D-glucose + methanol  (cytosol)
   Genes: 657313.3.peg.2337 or 657313.3.peg.2383 or 657313.3.peg.2397 or 657313.3.peg.2847

4. 1,4-beta-D-Glucan glucohydrolase, reversible
   cellobiose + Water <=> 2 beta D-glucose  (cytosol)
   Genes: 657313.3.peg.2337 or 657313.3.peg.2383 or 657313.3.peg.2397 or 657313.3.peg.2847

5. Maltodextrin glucosidase (dextrin)
   Dextrin + 5 Water => 6 D-glucose  (cytosol)
   Genes: 657313.3.peg.1186 or 657313.3.peg.2012 or 657313.3.peg.3114

6. beta-fructofuranosidase, EC 3.2.1.26
   Water + Sucrose 6-phosphate => D-Fructose + D-Glucose 6-phosphate  (cytosol)
   Genes: 657313.3.peg.1154 or 657313.3.peg.2259 or 657313.3.peg.3116 or 657313.3.peg.362

7. Isomaltose 6-alpha-D-glucanohydrolase
   Water + Isomaltose, Brachiose => 2 D-glucose  (cytosol)
   Genes: 657313.3.peg.1186 or 657313.3.peg.2012 or 657313.3.peg.3114

8. Amylomaltase (maltotriose), EC 2.4.1.25
   Maltose + maltotriose => D-glucose + Maltotetraose  (cytosol)
   Genes: 657313.3.peg.2509 or 657313.3.peg.798

9. Amylomaltase (maltotetraose), EC 2.4.1.25
   Maltose + Maltotetraose => D-glucose + maltopentaose  (cytosol)
   Genes: 657313.3.peg.2509 or 657313.3.peg.798

10. Amylomaltase (maltopentaose), EC 2.4.1.25
   Maltose + maltopentaose => D-glucose + Maltohexaose  (cytosol)
   Genes: 657313.3.peg.2509 or 657313.3.peg.798

11. Amylomaltase (maltohexaose), EC 2.4.1.25
   Maltose + Maltohexaose => D-glucose + maltoheptaose  (cytosol)
   Genes: 657313.3.peg.2509 or 657313.3.peg.798

12. Maltodextrin glucosidase (maltoheptaose), EC 3.2.1.20
   Water + maltoheptaose => D-glucose + Maltohexaose  (cytosol)
   Genes: 657313.3.peg.1186 or 657313.3.peg.2012 or 657313.3.peg.3114

13. Maltodextrin glucosidase (maltohexaose), EC 3.2.1.20
   Water + Maltohexaose => D-glucose + maltopentaose  (cytosol)
   Genes: 657313.3.peg.1186 or 657313.3.peg.2012 or 657313.3.peg.3114

14. Maltodextrin glucosidase (maltopentaose), EC 3.2.1.20, 3.2.1.74
   Water + maltopentaose => D-glucose + Maltotetraose  (cytosol)
   Genes: 657313.3.peg.1186 or 657313.3.peg.2012 or 657313.3.peg.3114

15. Maltodextrin glucosidase (maltotetraose)
   Water + Maltotetraose => D-glucose + maltotriose  (cytosol)
   Genes: 657313.3.peg.1186 or 657313.3.peg.2012 or 657313.3.peg.3114

16. Maltodextrin Glucosidase (Maltotriose), EC 3.2.1.20
   Water + maltotriose => D-glucose + Maltose  (cytosol)
   Genes: 657313.3.peg.1186 or 657313.3.peg.2012 or 657313.3.peg.3114

17. Alpha-Glucosidase, EC 3.2.1.20
   Water + Maltose => 2 D-glucose  (cytosol)
   Genes: 657313.3.peg.1186 or (657313.3.peg.2012 and 657313.3.peg.2013) or 657313.3.peg.3114

18. Glycogen phosphorylase
   Glycogen + proton + hydrogenphosphate <=> D-Glucose 1-phosphate + glycogen(n-1)  (cytosol)
   Genes: 657313.3.peg.1151 or 657313.3.peg.2508

19. Glycogen synthase ADPGlc
   ADP alpha-D-glucoside(2-) + glycogen(n-1) <=> ADP + Glycogen  (cytosol)
   Genes: 657313.3.peg.1809

Subsystem: Starch and sucrose metabolism